Path2Models BMID000000141053: Methane metabolism
Organism: Buchnera aphidicola subsp. Acyrthosiphon pisum (strain TLW03)
13 reactions and 19 genes.
The model assigns no subsystems; reactions are grouped by the KEGG pathway of their KEGG reaction, so a group may be only a fragment of its pathway. Arrows are two-way because the pipeline did not curate directions.

- D-fructofuranose 1,6-bisphosphate(4-) <=> D-glyceraldehyde 3-phosphate + glycerone phosphate in the intracellular. D-fructose-1,6-bisphosphate D-glyceraldehyde-3-phosphate-lyase (glycerone-phosphate-forming) (EC 4.1.2.13), encoded by CWQ_02420 or MetaCyc_BU451_MONOMER.
- 3-phospho-D-glycerate <=> 2-phospho-D-glycerate in the intracellular. 2-Phospho-D-glycerate 2,3-phosphomutase (EC 5.4.2.1, 5.4.2.4), encoded by CWQ_01620 or MetaCyc_BU304_MONOMER.
- H2O + phosphoenolpyruvate <=> 2-phospho-D-glycerate in the intracellular. 2-phospho-D-glycerate hydro-lyase (phosphoenolpyruvate-forming) (EC 4.2.1.11), encoded by CWQ_02225 or MetaCyc_BU417_MONOMER.
- H(+) + D-fructofuranose 1,6-bisphosphate(4-) + ADP <=> ATP + beta-D-fructofuranose 6-phosphate(2-) in the intracellular. ATP:D-fructose-6-phosphate 1-phosphotransferase (EC 2.7.1.11), encoded by CWQ_01625 or MetaCyc_BU305_MONOMER.
- H2O + D-fructofuranose 1,6-bisphosphate(4-) <=> beta-D-fructofuranose 6-phosphate(2-) + phosphate in the intracellular. D-Fructose-1,6-bisphosphate 1-phosphohydrolase (EC 3.1.3.11), encoded by CWQ_01625.
- 2-oxoglutarate + O-phospho-L-serine <=> 3-phospho-hydroxypyruvate + L-glutamate in the intracellular. 3-Phosphoserine:2-oxoglutarate aminotransferase (EC 2.6.1.52), encoded by CWQ_01665 or MetaCyc_BU312_MONOMER.
- acetyl phosphate(2-) + ADP <=> acetate + ATP in the intracellular. ATP:acetate phosphotransferase (EC 2.7.2.1, 2.7.2.15), encoded by CWQ_00930 or MetaCyc_BU175_MONOMER.
- CoA + acetyl phosphate(2-) <=> acetyl-CoA(4-) + phosphate in the intracellular. acetyl-CoA:phosphate acetyltransferase (EC 2.3.1.8), encoded by MetaCyc_BU176_MONOMER.
- H(+) + CO(2) + reduced ferredoxin + acetyl-CoA(4-) <=> CoA + oxidized ferredoxin + pyruvate in the intracellular. pyruvate:ferredoxin 2-oxidoreductase (CoA-acetylating) (EC 1.2.7.-, 1.2.7.1), encoded by CWQ_01100 or CWQ_01105 or CWQ_01110.
- H2O + pyruvate + ATP <=> 2 H(+) + AMP + phosphoenolpyruvate + phosphate in the intracellular. ATP:pyruvate,water phosphotransferase (EC 2.7.9.2), encoded by CWQ_01700.
- (6R)-5,10-methylenetetrahydrofolate + H2O + glycine <=> L-serine + (6S)-5,6,7,8-tetrahydrofolate in the intracellular. 5,10-Methylenetetrahydrofolate:glycine hydroxymethyltransferase (EC 2.1.2.1), encoded by CWQ_01540 or MetaCyc_BU289_MONOMER.
- H2O + glycine + 5,10-methylenetetrahydromethanopterin(3-) <=> L-serine + 5,6,7,8-tetrahydromethanopterin(3-) in the intracellular. 5,10-methylenetetrahydromethanopterin:glycine hydroxymethyltransferase (EC 2.1.2.-, 2.1.2.1), encoded by CWQ_01540.
- L-serine + glyoxylate <=> glycine + 3-hydroxypyruvate in the intracellular. L-Serine:glyoxylate aminotransferase (EC 2.6.1.45), encoded by CWQ_01540.